# De Novo Triacylglycerol Biosynthesis TG(20:1(11Z)/14:1(9Z)/22:4(7Z,10Z,13Z,16Z)) (SMP0171657)

Organism: Rattus norvegicus
Category: Metabolite Pathway / Metabolic
Propagated by homology from SMP0022685

## Description
A triglyceride (TG, triacylglycerol, TAG, or triacylglyceride) is an ester derived from glycerol and three fatty acids. Triglycerides are the main constituents of body fat in humans and other animals, as well as vegetable fat. They are also present in the blood to enable the bidirectional transference of adipose fat and blood glucose from the liver, and are a major component of human skin oils. (Wikipedia) De novo biosynthesis of triglycerides is also known as the phosphatidic acid pathway, and it is mainly associated with the liver and adipose tissue. All membrane-localized enzymes are coloured dark green in the image. First, dihydroxyacetone phosphate (or glycerone phosphate) from glycolysis is used by the cytosolic enzyme glycerol-3-phosphate dehydrogenase [NAD(+)] to synthesize sn-glycerol 3-phosphate. Second, the mitochondrial outer membrane enzyme glycerol-3-phosphate acyltransferase esterifies an acyl-group to the sn-1 position of sn-glycerol 3-phosphate to form 1-acyl-sn-glycerol 3-phosphate (lysophosphatidic acid or LPA). The next three steps are localized to the endoplasmic reticulum membrane. The enzyme 1-acyl-sn-glycerol-3-phosphate acyltransferase converts LPA into phosphatidic acid (1,2-diacyl-sn-glycerol 3-phosphate) by esterifying an acyl-group to the sn-2 position of the glycerol backbone. Next, magnesium-dependent phosphatidate phosphatase catalyzes the conversion of phosphatidic acid into diacylglycerol. Last, the enzyme diacylglycerol O-acyltransferase synthesizes triacylglycerol from diacylglycerol and a fatty acyl-CoA.

## References
PMID 15057822, PMID 22673903